Results_151006_Aerobic_0.25_iMM904_NADcorrected_1127_FTHFLm_g_m_n_c (tlawrence3/Tasmanian-Devil): Anaplerotic Reactions
Organism: Saccharomyces cerevisiae S288C
5 reactions and 5 genes.
The model file names no subsystems; reactions are grouped by the subsystem or pathway that their identifiers have in BiGG, VMH, KEGG or MetaCyc, so a group may be only a fragment of its pathway.

reaction | equation | compartment | EC | gene rule | PMID
R_ICL: Isocitrate lyase | Isocitrate → Glyoxylate + Succinate | cytosol | 4.1.3.1 | ICL1 [YER065C] | -
R_MCITSm: 2 methylcitrate synthase | Oxaloacetate + Propanoyl_CoA → 2_Methylcitrate + Coenzyme_A | mitochondrion | 2.3.3.5 | CIT3 [YPR001W] | -
R_ACONT3m: Aconitase  mitochondrial | 2_Methylcitrate ⇌ methylisocitrate | mitochondrion | - | PDH1 [YPR002W] | -
R_MCITL2m: Methylisocitrate lyase | methylisocitrate → Pyruvate + Succinate | mitochondrion | 4.1.3.30 | ICL2 [YPR006C] | -
R_PPCK: Phosphoenolpyruvate carboxykinase | Oxaloacetate → CO2 + Phosphoenolpyruvate | cytosol | 4.1.1.49 | PCK1 [YKR097W] | -

Genes: PDH1, ICL1, ICL2, CIT3, PCK1